Cardiolipin Biosynthesis CL(10:0/10:0/10:0/a-15:0) (SMP0175292)

Organism: Homo sapiens
Category: Metabolic

Description:
Cardiolipin (CL) is an important component of the inner mitochondrial membrane where it constitutes about 20% of the total lipid composition. It is essential for the optimal function of numerous enzymes that are involved in mitochondrial energy metabolism (Wikipedia). Cardiolipin biosynthesis occurs mainly in the mitochondria, but there also exists an alternative synthesis route for CDP-diacylglycerol that takes place in the endoplasmic reticulum. This second route may supplement this pathway. All membrane-localized enzymes are coloured dark green in the image. First, dihydroxyacetone phosphate (or glycerone phosphate) from glycolysis is used by the cytosolic enzyme glycerol-3-phosphate dehydrogenase [NAD(+)] to synthesize sn-glycerol 3-phosphate. Second, the mitochondrial outer membrane enzyme glycerol-3-phosphate acyltransferase esterifies an acyl-group to the sn-1 position of sn-glycerol 3-phosphate to form 1-acyl-sn-glycerol 3-phosphate (lysophosphatidic acid or LPA). Third, the enzyme 1-acyl-sn-glycerol-3-phosphate acyltransferase converts LPA into phosphatidic acid (PA or 1,2-diacyl-sn-glycerol 3-phosphate) by esterifying an acyl-group to the sn-2 position of the glycerol backbone. PA is then transferred to the inner mitochondrial membrane to continue cardiolipin synthesis. Fourth, magnesium-dependent phosphatidate cytidylyltransferase catalyzes the conversion of PA into CDP-diacylglycerol. Fifth, CDP-diacylglycerol--glycerol-3-phosphate 3-phosphatidyltransferase synthesizes phosphatidylglycerophosphate (PGP). Sixth, phosphatidylglycerophosphatase and protein-tyrosine phosphatase dephosphorylates PGP to form phosphatidylglycerol (PG). Last, cardiolipin synthase catalyzes the synthesis of cardiolipin by transferring a phosphatidyl group from a second CDP-diacylglycerol to PG. It requires a divalent metal cation cofactor.

References:
PMID 16678169, PMID 21173190, PMID 22409430, PMID 18238778, PMID 24549054, PMID 7772607, PMID 14702039, PMID 17974005